# Metabolic pathways - Metabacillus elymi (part 6 of 9)
KEGG pathway meku01100
Organism: Metabacillus elymi (Prokaryotes > Bacteria > Bacilli > Metabacillus)
Derived from the reference map by orthology, which does not show that the pathway is active here.

Further reactions
UDP-N-acetyl-alpha-D-glucosamine <=> UDP-2-acetamido-4-dehydro-2,6-dideoxyglucose. UDP-N-acetyl-alpha-D-glucosamine <=> UDP-2-acetamido-4-dehydro-2,6-dideoxyglucose + H2O (R10266, EC 4.2.1.135). Catalysed by UDP-N-acetylglucosamine 4,6-dehydratase: HUW50_00745.
2-trans,6-trans-Farnesal <=> Farnesoic acid. 2-trans,6-trans-Farnesal + NAD+ + H2O <=> Farnesoic acid + NADH + H+ (R08146, EC 1.2.1.3). Catalysed by aldehyde dehydrogenase (NAD+): HUW50_05340.
L-Threonine <=> 2-Oxobutanoate. L-Threonine <=> 2-Oxobutanoate + Ammonia (R00996, EC 4.3.1.19). Catalysed by threonine dehydratase: ilvA (HUW50_25740).
7,8-Dihydroneopterin 3'-triphosphate <=> 6-Pyruvoyltetrahydropterin. 7,8-Dihydroneopterin 3'-triphosphate <=> 6-Pyruvoyltetrahydropterin + Triphosphate (R04286, EC 4.2.3.12). Catalysed by 6-pyruvoyltetrahydropterin/6-carboxytetrahydropterin synthase: queD.
(2S)-3-Sulfolactaldehyde <=> (S)-3-Sulfolactate. (2S)-3-Sulfolactaldehyde + NADP+ + H2O <=> (S)-3-Sulfolactate + NADPH + H+ (R11678, EC 1.2.1.97). Catalysed by 3-sulfolactaldehyde dehydrogenase: HUW50_07735.
Ammonia <=> L-Glutamine. ATP + L-Glutamate + Ammonia <=> ADP + Orthophosphate + L-Glutamine (R00253, EC 6.3.1.2). Catalysed by glutamine synthetase: glnA (HUW50_20310), glnA (HUW50_20970).
(2R)-3-Sulfolactate <=> 3-Sulfopyruvate. (2R)-3-Sulfolactate + NAD+ <=> 3-Sulfopyruvate + NADH + H+ (R07136, EC 1.1.1.37). Catalysed by malate dehydrogenase: mdh.
L-Arginine <=> L-Ornithine + Urea. L-Arginine + H2O <=> L-Ornithine + Urea (R00551, EC 3.5.3.1). Catalysed by arginase: rocF (HUW50_17470).
L-Aspartate 4-semialdehyde <=> L-2,4-Diaminobutanoate. L-Glutamate + L-Aspartate 4-semialdehyde <=> 2-Oxoglutarate + L-2,4-Diaminobutanoate (R06977, EC 2.6.1.76). Catalysed by diaminobutyrate-2-oxoglutarate transaminase: HUW50_17480.
D-glycero-beta-D-manno-Heptose 1,7-bisphosphate <=> D-glycero-beta-D-manno-Heptose 1-phosphate. D-glycero-beta-D-manno-Heptose 1,7-bisphosphate + H2O <=> D-glycero-beta-D-manno-Heptose 1-phosphate + Orthophosphate (R05647, EC 3.1.3.82). Catalysed by D-glycero-D-manno-heptose 1,7-bisphosphate phosphatase: HUW50_17960.
Propanoyl-CoA <=> Propenoyl-CoA. Electron-transferring flavoprotein + Propanoyl-CoA <=> Reduced electron-transferring flavoprotein + Propenoyl-CoA (R04432, EC 1.3.8.1). Catalysed by butyryl-CoA dehydrogenase: HUW50_08095.
3-Oxopropanoate <=> Acetyl-CoA. 3-Oxopropanoate + CoA + NAD+ <=> Acetyl-CoA + CO2 + NADH + H+ (R00705, EC 1.2.1.18, 1.2.1.27). Catalysed by malonate-semialdehyde dehydrogenase (acetylating) / methylmalonate-semialdehyde dehydrogenase: HUW50_08815, HUW50_10390, HUW50_23995.
3-Oxopropanoate <=> Acetyl-CoA. 3-Oxopropanoate + CoA + NADP+ <=> Acetyl-CoA + CO2 + NADPH + H+ (R00706, EC 1.2.1.18). Catalysed by malonate-semialdehyde dehydrogenase (acetylating) / methylmalonate-semialdehyde dehydrogenase: HUW50_08815, HUW50_10390, HUW50_23995.
O-Phospho-L-homoserine <=> L-Threonine. O-Phospho-L-homoserine + H2O <=> L-Threonine + Orthophosphate (R01466, EC 4.2.3.1). Catalysed by threonine synthase: HUW50_04700.
Reduced FMN <=> FMN. Reduced FMN + NAD+ <=> FMN + NADH + H+ (R05705, EC 1.5.1.39). Catalysed by FMN reductase [NAD(P)H]: HUW50_25285.
Ascorbate <=> L-Ascorbate 6-phosphate. Protein N(pi)-phospho-L-histidine + Ascorbate <=> Protein histidine + L-Ascorbate 6-phosphate (R07671, EC 2.7.1.194). Catalysed by ascorbate PTS system EIIB component: HUW50_05660; ascorbate PTS system EIIC component: HUW50_05655.
L-Ribulose 5-phosphate <=> D-Xylulose 5-phosphate (R05850, EC 5.1.3.4). Catalysed by L-ribulose-5-phosphate 4-epimerase: araD (HUW50_17655).
Acetoacetate <=> (R)-3-Hydroxybutanoate. (R)-3-Hydroxybutanoate + NAD+ <=> Acetoacetate + NADH + H+ (R01361, EC 1.1.1.30). Catalysed by 3-hydroxybutyrate dehydrogenase: HUW50_02665.
L-Serine <=> Pyruvate. L-Serine <=> Pyruvate + Ammonia (R00220, EC 4.3.1.17, 4.3.1.19). Catalysed by L-serine dehydratase: sdaAB (HUW50_17320), sdaAA (HUW50_17325); threonine dehydratase: ilvA.
3-Aminopropanal <=> beta-Alanine. 3-Aminopropanal + NAD+ + H2O <=> beta-Alanine + NADH + H+ (R00904, EC 1.2.1.3). Catalysed by aldehyde dehydrogenase (NAD+): HUW50_05340.
8-Amino-7-(carboxyamino)nonanoate <=> Dethiobiotin. 8-Amino-7-(carboxyamino)nonanoate + ATP <=> Dethiobiotin + ADP + Orthophosphate (R12934, EC 6.3.3.3). Catalysed by dethiobiotin synthetase: bioD.
Decaprenol phosphate + UDP-N-acetyl-D-glucosamine <=> GlcNAc-pyrophosphoryldecaprenol. UDP-N-acetyl-D-glucosamine + Decaprenol phosphate <=> UMP + GlcNAc-pyrophosphoryldecaprenol (R12075, EC 2.7.8.35). Catalysed by UDP-GlcNAc:undecaprenyl-phosphate/decaprenyl-phosphate GlcNAc-1-phosphate transferase: HUW50_06615.
1D-myo-Inositol 3-phosphate <=> myo-Inositol. 1D-myo-Inositol 3-phosphate + H2O <=> myo-Inositol + Orthophosphate (R01187, EC 3.1.3.25). Catalysed by myo-inositol-1(or 4)-monophosphatase: HUW50_18995.
1-Acyl-sn-glycerol 3-phosphate <=> Phosphatidate. Phosphatidate + CoA <=> 1-Acyl-sn-glycerol 3-phosphate + Acyl-CoA (R02241, EC 2.3.1.51). Catalysed by 1-acyl-sn-glycerol-3-phosphate acyltransferase: HUW50_26400.
dTDP-4-oxo-6-deoxy-D-glucose <=> dTDP-4-dehydro-beta-L-rhamnose (R06514, EC 5.1.3.13). Catalysed by dTDP-4-dehydrorhamnose 3,5-epimerase: rfbC (HUW50_13880), rfbC (HUW50_13910).
[Lipoyl-carrier protein E2]-N6-octanoyl-L-lysine <=> Enzyme N6-(dihydrolipoyl)lysine. [Lipoyl-carrier protein E2]-N6-octanoyl-L-lysine + [Fe-S] cluster scaffold protein carrying a [4Fe-4S]2+ cluster + 2 S-Adenosyl-L-methionine + 2 Reduced [2Fe-2S] ferredoxin + 8 H+ <=> Enzyme N6-(dihydrolipoyl)lysine + [Fe-S] cluster scaffold protein + 2 Hydrogen sulfide + 4 Fe2+ + 2 L-Methionine + 2 5'-Deoxyadenosine + 2 Oxidized [2Fe-2S] ferredoxin (R12423, EC 2.8.1.8). Catalysed by lipoyl synthase: lipA.
2,5-Dioxopentanoate <=> 2-Oxoglutarate. 2,5-Dioxopentanoate + NADP+ + H2O <=> 2-Oxoglutarate + NADPH + H+ (R00264, EC 1.2.1.3). Catalysed by aldehyde dehydrogenase (NAD+): HUW50_05340.
D-glycero-alpha-D-manno-Heptose 1,7-bisphosphate <=> D-glycero-alpha-D-manno-Heptose 1-phosphate. D-glycero-alpha-D-manno-Heptose 1,7-bisphosphate + H2O <=> D-glycero-alpha-D-manno-Heptose 1-phosphate + Orthophosphate (R09771, EC 3.1.3.83). Catalysed by D-glycero-D-manno-heptose 1,7-bisphosphate phosphatase: HUW50_17960.
Succinate semialdehyde <=> Succinate. Succinate semialdehyde + NAD+ + H2O <=> Succinate + NADH + H+ (R00713, EC 1.2.1.16). Catalysed by succinate-semialdehyde dehydrogenase / glutarate-semialdehyde dehydrogenase: HUW50_20825.
Succinate semialdehyde <=> Succinate. Succinate semialdehyde + NADP+ + H2O <=> Succinate + NADPH + H+ (R00714, EC 1.2.1.16, 1.2.1.79). Catalysed by succinate-semialdehyde dehydrogenase / glutarate-semialdehyde dehydrogenase: HUW50_20825.
alpha-D-Glucose 6-phosphate <=> D-Glucose 1-phosphate. D-Glucose 1-phosphate <=> alpha-D-Glucose 6-phosphate (R00959, EC 5.4.2.2). Catalysed by phosphoglucomutase: HUW50_12395, HUW50_13995.
Digalacturonate <=> D-Galacturonate. Digalacturonate + H2O <=> 2 D-Galacturonate (R07413, EC 3.2.1.67). Catalysed by galacturan 1,4-alpha-galacturonidase: HUW50_15780.
Phosphatidate <=> CDP-diacylglycerol. CTP + Phosphatidate <=> Diphosphate + CDP-diacylglycerol (R01799, EC 2.7.7.41). Catalysed by phosphatidate cytidylyltransferase: HUW50_12775, HUW50_19950.
L-Arogenate <=> L-Phenylalanine. L-Arogenate <=> L-Phenylalanine + H2O + CO2 (R00691, EC 4.2.1.51). Catalysed by prephenate dehydratase: pheA.
L-Glutamate 5-semialdehyde <=> L-Glutamate. L-Glutamate 5-semialdehyde + NADP+ + H2O <=> L-Glutamate + NADPH + H+ (R13148, EC 1.2.1.88). Catalysed by 1-pyrroline-5-carboxylate dehydrogenase: pruA (HUW50_11065), pruA (HUW50_16300).
2-Amino-4,5-dihydroxy-6-oxo-7-(phosphooxy)heptanoate <=> 3-Amino-4-hydroxybenzoate. 2-Amino-4,5-dihydroxy-6-oxo-7-(phosphooxy)heptanoate <=> 3-Amino-4-hydroxybenzoate + Orthophosphate + 2 H2O (R10469, EC 4.1.99.20). Catalysed by 3-amino-4-hydroxybenzoic acid synthase: HUW50_13325, HUW50_25370.
UDP-N,N'-diacetylbacillosamine <=> 2,4-Diacetamido-2,4,6-trideoxy-D-mannopyranose. UDP-N,N'-diacetylbacillosamine + H2O <=> UDP + 2,4-Diacetamido-2,4,6-trideoxy-D-mannopyranose (R10187, EC 3.2.1.184). Catalysed by GDP/UDP-N,N'-diacetylbacillosamine 2-epimerase (hydrolysing): neuC (HUW50_13945).
Hexadecanoic acid <=> Palmitoyl-CoA. ATP + Hexadecanoic acid + CoA <=> AMP + Palmitoyl-CoA + Diphosphate (R01280, EC 6.2.1.3). Catalysed by long-chain-fatty-acid---CoA ligase: HUW50_01985, HUW50_13110, HUW50_18360.
D-Ribose 5-phosphate <=> 5-Phospho-alpha-D-ribose 1-diphosphate. ATP + D-Ribose 5-phosphate <=> AMP + 5-Phospho-alpha-D-ribose 1-diphosphate (R01049, EC 2.7.6.1). Catalysed by ribose-phosphate pyrophosphokinase: HUW50_09500, HUW50_21245.
D-Ribose 5-phosphate + D-Glyceraldehyde 3-phosphate + L-Glutamine <=> Pyridoxal phosphate. D-Ribose 5-phosphate + D-Glyceraldehyde 3-phosphate + L-Glutamine <=> Pyridoxal phosphate + L-Glutamate + 3 H2O + Orthophosphate (R10089, EC 4.3.3.6). Catalysed by pyridoxal 5'-phosphate synthase pdxS subunit: pdxS (HUW50_09275); pyridoxal 5'-phosphate synthase pdxT subunit: pdxT (HUW50_09280).
2-Oxoadipate <=> Glutaryl-CoA. 2-Oxoadipate + CoA + NAD+ <=> Glutaryl-CoA + CO2 + NADH + H+ (R01933, EC 1.2.1.-). Catalysed by dihydrolipoyl dehydrogenase: lpdA; 2-oxoglutarate dehydrogenase E2 component (dihydrolipoamide succinyltransferase): odhB.
Cadaverine <=> N-Hydroxycadaverine. Cadaverine + FADH2 + Oxygen <=> N-Hydroxycadaverine + FAD + H2O (R13598, EC 1.14.13.-). Catalysed by putrescine/cadaverine/1,3-diaminopropane N-hydroxylase: HUW50_17500.
Malonyl-[acyl-carrier protein] + Hexadecanoyl-[acp] <=> 3-Oxostearoyl-[acp]. Hexadecanoyl-[acp] + Malonyl-[acyl-carrier protein] <=> 3-Oxostearoyl-[acp] + Acyl-carrier protein + CO2 (R07762, EC 2.3.1.179). Catalysed by 3-oxoacyl-[acyl-carrier-protein] synthase II: fabF.
3-Oxostearoyl-[acp] <=> (3R)-3-Hydroxyoctadecanoyl-[acyl-carrier protein]. 3-Oxostearoyl-[acp] + NADPH + H+ <=> (3R)-3-Hydroxyoctadecanoyl-[acyl-carrier protein] + NADP+ (R07763, EC 1.1.1.100). Catalysed by 3-oxoacyl-[acyl-carrier protein] reductase: HUW50_02280, HUW50_15145, HUW50_16195, HUW50_16745, HUW50_18340, fabG, HUW50_20130.
(3R)-3-Hydroxyoctadecanoyl-[acyl-carrier protein] <=> (2E)-Octadecenoyl-[acp]. (3R)-3-Hydroxyoctadecanoyl-[acyl-carrier protein] <=> (2E)-Octadecenoyl-[acp] + H2O (R07764, EC 2.3.1.-, 4.2.1.-). Catalysed by 3-hydroxyacyl-[acyl-carrier-protein] dehydratase: HUW50_00030, fabZ.
(2E)-Octadecenoyl-[acp] <=> Octadecanoyl-[acyl-carrier protein]. (2E)-Octadecenoyl-[acp] + NADH + H+ <=> Octadecanoyl-[acyl-carrier protein] + NAD+ (R07765, EC 1.3.1.9). Catalysed by enoyl-[acyl-carrier protein] reductase I: fabI.
Octanoic acid <=> [Lipoyl-carrier protein E2]-N6-octanoyl-L-lysine. ATP + Octanoic acid + Lipoyl-carrier protein E2 <=> [Lipoyl-carrier protein E2]-N6-octanoyl-L-lysine + AMP + Diphosphate (R12429, EC 6.3.1.20). Catalysed by lipoate---protein ligase: HUW50_13100.
Retinol <=> Retinal. Retinol + NAD+ <=> Retinal + NADH + H+ (R02124, EC 1.1.1.1). Catalysed by S-(hydroxymethyl)glutathione dehydrogenase / alcohol dehydrogenase: HUW50_14235, HUW50_20205.
CoA <=> Acyl-carrier protein. CoA + Apo-[acyl-carrier protein] <=> Adenosine 3',5'-bisphosphate + Acyl-carrier protein (R01625, EC 2.7.8.7). Catalysed by holo-[acyl-carrier protein] synthase: HUW50_10545.
Butanoyl-CoA <=> Acetoacetyl-CoA. Butanoyl-CoA + Acetoacetate <=> Butanoic acid + Acetoacetyl-CoA (R01365, EC 2.8.3.9). Catalysed by acetate CoA/acetoacetate CoA-transferase alpha subunit: HUW50_16855; acetate CoA/acetoacetate CoA-transferase beta subunit: HUW50_16860.
Acetoacetyl-CoA <=> Acetoacetate. Succinyl-CoA + Acetoacetate <=> Succinate + Acetoacetyl-CoA (R00410, EC 2.8.3.5). Catalysed by 3-oxoacid CoA-transferase subunit A: HUW50_15595, HUW50_24360; 3-oxoacid CoA-transferase subunit B: HUW50_15600, HUW50_24355.
Acetoacetyl-CoA <=> Acetoacetate. Acetoacetyl-CoA + Acetate <=> Acetoacetate + Acetyl-CoA (R01359, EC 2.8.3.8). Catalysed by acetate CoA/acetoacetate CoA-transferase alpha subunit: HUW50_16855; acetate CoA/acetoacetate CoA-transferase beta subunit: HUW50_16860.
Acetoacetyl-CoA <=> (S)-3-Hydroxybutanoyl-CoA. (S)-3-Hydroxybutanoyl-CoA + NADP+ <=> Acetoacetyl-CoA + NADPH + H+ (R01976, EC 1.1.1.157). Catalysed by 3-hydroxybutyryl-CoA dehydrogenase: HUW50_08105.
(R)-3-Hydroxybutanoyl-CoA <=> Poly-beta-hydroxybutyrate. n (R)-3-Hydroxybutanoyl-CoA <=> Poly-beta-hydroxybutyrate + n CoA (R04254, EC 2.3.1.304). Catalysed by poly[(R)-3-hydroxyalkanoate] polymerase subunit PhaC: HUW50_07695.
Propanoyl-CoA <=> Propanoyl phosphate. Propanoyl-CoA + Orthophosphate <=> Propanoyl phosphate + CoA (R00921, EC 2.3.1.8). Catalysed by phosphate acetyltransferase: pta.
Propanoyl-CoA <=> 2-Methylacetoacetyl-CoA. Propanoyl-CoA + Acetyl-CoA <=> CoA + 2-Methylacetoacetyl-CoA (R00927, EC 2.3.1.16). Catalysed by acetyl-CoA acyltransferase: HUW50_04895.
Propanoyl-CoA <=> Enzyme N6-(S-propyldihydrolipoyl)lysine. Propanoyl-CoA + Enzyme N6-(dihydrolipoyl)lysine <=> CoA + Enzyme N6-(S-propyldihydrolipoyl)lysine (R10998, EC 2.3.1.168). Catalysed by 2-oxoisovalerate dehydrogenase E2 component (dihydrolipoyl transacylase): HUW50_00155.
Fumarate <=> L-Aspartate. L-Aspartate <=> Fumarate + Ammonia (R00490, EC 4.3.1.1). Catalysed by aspartate ammonia-lyase: aspA (HUW50_14815).
L-Glutamate <=> L-Glutamine. L-Glutamine + H2O <=> L-Glutamate + Ammonia (R00256, EC 3.5.1.2, 6.3.5.5). Catalysed by glutaminase: glsA (HUW50_23940); carbamoyl-phosphate synthase large subunit: HUW50_13520, carB; carbamoyl-phosphate synthase small subunit: HUW50_13515, carA; phosphoribosylformylglycinamidine synthase subunit PurQ / glutaminase: purQ.
2-Oxoglutaramate <=> 2-Oxoglutarate. 2-Oxoglutaramate + H2O <=> 2-Oxoglutarate + Ammonia (R00269, EC 3.5.1.3). Catalysed by omega-amidase: HUW50_18075.
L-Glutamate <=> D-Glutamate (R00260, EC 5.1.1.3). Catalysed by glutamate racemase: racE (HUW50_01910).
2-Oxoglutarate <=> L-Glutamate. 2 L-Glutamate + NADP+ <=> L-Glutamine + 2-Oxoglutarate + NADPH + H+ (R00114, EC 1.4.1.13). Catalysed by glutamate synthase (NADPH) large chain: gltB; glutamate synthase (NADPH) small chain: gltD.
L-Glutamate <=> (S)-1-Pyrroline-5-carboxylate. (S)-1-Pyrroline-5-carboxylate + NAD+ + 2 H2O <=> L-Glutamate + NADH + H+ (R00707, EC 1.2.1.88). Catalysed by 1-pyrroline-5-carboxylate dehydrogenase: pruA.
2-Oxoglutarate <=> L-Glutamate. L-Glutamate + NAD+ + H2O <=> 2-Oxoglutarate + Ammonia + NADH + H+ (R00243, EC 1.4.1.2, 1.4.1.3). Catalysed by glutamate dehydrogenase: HUW50_16710, HUW50_26445; glutamate dehydrogenase (NAD(P)+): HUW50_05530, HUW50_11320.
Glyoxylate <=> Glycolate. Glycolate + NADP+ <=> Glyoxylate + NADPH + H+ (R00465, EC 1.1.1.79). Catalysed by glyoxylate/hydroxypyruvate/2-ketogluconate reductase: HUW50_16080.
L-erythro-4-Hydroxyglutamate <=> L-1-Pyrroline-3-hydroxy-5-carboxylate. L-1-Pyrroline-3-hydroxy-5-carboxylate + NAD+ + 2 H2O <=> L-erythro-4-Hydroxyglutamate + NADH + H+ (R04444, EC 1.2.1.88). Catalysed by 1-pyrroline-5-carboxylate dehydrogenase: pruA.
L-erythro-4-Hydroxyglutamate <=> L-1-Pyrroline-3-hydroxy-5-carboxylate. L-1-Pyrroline-3-hydroxy-5-carboxylate + NADP+ + 2 H2O <=> L-erythro-4-Hydroxyglutamate + NADPH + H+ (R04445, EC 1.2.1.88). Catalysed by 1-pyrroline-5-carboxylate dehydrogenase: pruA.
L-erythro-4-Hydroxyglutamate <=> L-4-Hydroxyglutamate semialdehyde. L-erythro-4-Hydroxyglutamate + NADH + H+ <=> L-4-Hydroxyglutamate semialdehyde + NAD+ + H2O (R05051, EC 1.2.1.88). Catalysed by 1-pyrroline-5-carboxylate dehydrogenase: pruA.
(4R)-4-Hydroxy-2-oxoglutarate <=> L-erythro-4-Hydroxyglutamate. D-Aspartate + (4R)-4-Hydroxy-2-oxoglutarate <=> Oxaloacetate + L-erythro-4-Hydroxyglutamate (R05053, EC 2.6.1.21). Catalysed by D-alanine transaminase: dat (HUW50_23985).
Pyridoxine <=> Pyridoxine phosphate. ATP + Pyridoxine <=> ADP + Pyridoxine phosphate (R01909, EC 2.7.1.35). Catalysed by pyridoxine kinase: pdxK (HUW50_23870).
Hydroxypyruvate <=> 2-Hydroxy-3-oxopropanoate (R01394, EC 5.3.1.22). Catalysed by hydroxypyruvate isomerase: HUW50_15890.
Glycine <=> L-2-Amino-3-oxobutanoic acid. Acetyl-CoA + Glycine <=> CoA + L-2-Amino-3-oxobutanoic acid (R00371, EC 2.3.1.29). Catalysed by glycine C-acetyltransferase: HUW50_20200.
L-Threonine <=> L-2-Amino-3-oxobutanoic acid. L-Threonine + NAD+ <=> L-2-Amino-3-oxobutanoic acid + NADH + H+ (R01465, EC 1.1.1.103). Catalysed by threonine 3-dehydrogenase: tdh (HUW50_20195).
Acetate <=> Acetyl adenylate. ATP + Acetate <=> Diphosphate + Acetyl adenylate (R00316, EC 6.2.1.1). Catalysed by acetyl-CoA synthetase: HUW50_02365, acsA.
Acetyl adenylate <=> Acetyl-CoA. Acetyl adenylate + CoA <=> AMP + Acetyl-CoA (R00236, EC 6.2.1.1). Catalysed by acetyl-CoA synthetase: HUW50_02365, acsA.
Acetaldehyde <=> Acetate. Acetaldehyde + NAD+ + H2O <=> Acetate + NADH + H+ (R00710, EC 1.2.1.3). Catalysed by aldehyde dehydrogenase (NAD+): HUW50_05340.
Acetaldehyde <=> Acetate. Acetaldehyde + NADP+ + H2O <=> Acetate + NADPH + H+ (R00711, EC 1.2.1.-). Catalysed by aldehyde dehydrogenase: HUW50_10930.
Methylphosphonate <=> alpha-D-Ribose 1-methylphosphonate 5-triphosphate. ATP + Methylphosphonate <=> alpha-D-Ribose 1-methylphosphonate 5-triphosphate + Adenine (R10185, EC 2.7.8.37). Catalysed by alpha-D-ribose 1-methylphosphonate 5-triphosphate synthase subunit PhnL: phnL (HUW50_12530); alpha-D-ribose 1-methylphosphonate 5-triphosphate synthase subunit PhnI: HUW50_12505; alpha-D-ribose 1-methylphosphonate 5-triphosphate synthase subunit PhnH: phnH (HUW50_12500); alpha-D-ribose 1-methylphosphonate 5-triphosphate synthase subunit PhnG: phnG (HUW50_12495).
alpha-D-Ribose 1-methylphosphonate 5-triphosphate <=> alpha-D-Ribose 1-methylphosphonate 5-phosphate. alpha-D-Ribose 1-methylphosphonate 5-triphosphate + H2O <=> alpha-D-Ribose 1-methylphosphonate 5-phosphate + Diphosphate (R10186, EC 3.6.1.63). Catalysed by alpha-D-ribose 1-methylphosphonate 5-triphosphate diphosphatase: HUW50_12520.
alpha-D-Ribose 1-methylphosphonate 5-phosphate <=> alpha-D-Ribose 1,2-cyclic phosphate 5-phosphate. alpha-D-Ribose 1-methylphosphonate 5-phosphate + S-Adenosyl-L-methionine + Reduced acceptor <=> alpha-D-Ribose 1,2-cyclic phosphate 5-phosphate + Methane + L-Methionine + 5'-Deoxyadenosine + Acceptor (R10204, EC 4.7.1.1). Catalysed by alpha-D-ribose 1-methylphosphonate 5-phosphate C-P lyase: HUW50_12510.
(S)-Lactate <=> Lactoyl-CoA. Lactoyl-CoA + Propanoate <=> (S)-Lactate + Propanoyl-CoA (R01449, EC 2.8.3.1). Catalysed by propionate CoA-transferase: HUW50_14420.
Pyruvate <=> (S)-Lactate. (S)-Lactate + NAD+ <=> Pyruvate + NADH + H+ (R00703, EC 1.1.1.27). Catalysed by L-lactate dehydrogenase: HUW50_00910.
Pyruvate <=> L-Cysteine. L-Cysteine + H2O <=> Hydrogen sulfide + Pyruvate + Ammonia (R00782, EC 4.4.1.13). Catalysed by cysteine-S-conjugate beta-lyase: metC; cysteine-S-conjugate beta-lyase: HUW50_04390.
L-Cystine <=> Thiocysteine. L-Cystine + H2O <=> Pyruvate + Ammonia + Thiocysteine (R02408, EC 4.4.1.13). Catalysed by cysteine-S-conjugate beta-lyase: metC; cysteine-S-conjugate beta-lyase: HUW50_04390.
Pyruvate <=> D-Alanine. D-Alanine + 2-Oxoglutarate <=> Pyruvate + D-Glutamate (R01148, EC 2.6.1.21). Catalysed by D-alanine transaminase: dat.
D-Alanine <=> D-Alanyl-D-alanine. ATP + 2 D-Alanine <=> ADP + Orthophosphate + D-Alanyl-D-alanine (R01150, EC 6.3.2.4). Catalysed by D-alanine-D-alanine ligase: HUW50_10505.
Pyruvate <=> D-Alanine. D-Amino acid + Pyruvate <=> 2-Oxo acid + D-Alanine (R01344, EC 2.6.1.21). Catalysed by D-alanine transaminase: dat.
Pyruvate <=> Mercaptopyruvate. Mercaptopyruvate + Thioredoxin <=> Hydrogen sulfide + Pyruvate + Thioredoxin disulfide (R03105, EC 2.8.1.2). Catalysed by thiosulfate/3-mercaptopyruvate sulfurtransferase: HUW50_23525.
D-Cysteine <=> Pyruvate. D-Cysteine + H2O <=> Hydrogen sulfide + Ammonia + Pyruvate (R01874, EC 4.4.1.15). Catalysed by D-cysteine desulfhydrase: HUW50_07335.
L-Cysteine + [Enzyme]-cysteine <=> [Enzyme]-S-sulfanylcysteine. [Enzyme]-cysteine + L-Cysteine <=> [Enzyme]-S-sulfanylcysteine + L-Alanine (R07460, EC 2.8.1.7). Catalysed by cysteine desulfurase: HUW50_01465, HUW50_01650, HUW50_02380.
Taurine <=> Sulfoacetaldehyde. Taurine + Pyruvate <=> Sulfoacetaldehyde + L-Alanine (R05652, EC 2.6.1.77). Catalysed by taurine-pyruvate aminotransferase: HUW50_23990.
Phosphoenolpyruvate <=> Pyruvate. Nucleoside triphosphate + Pyruvate <=> NDP + Phosphoenolpyruvate (R02320, EC 2.7.1.40). Catalysed by pyruvate kinase: pyk.
Oxaloacetate <=> L-Aspartate. L-Aspartate + H2O + Oxygen <=> Oxaloacetate + Ammonia + Hydrogen peroxide (R00357, EC 1.4.3.16). Catalysed by L-aspartate oxidase: nadB.
L-Threonine O-3-phosphate <=> D-1-Aminopropan-2-ol O-phosphate. L-Threonine O-3-phosphate <=> D-1-Aminopropan-2-ol O-phosphate + CO2 (R06530, EC 4.1.1.81). Catalysed by threonine-phosphate decarboxylase: HUW50_24265.
Glyoxylate <=> Glycolate. Glycolate + NAD+ <=> Glyoxylate + NADH + H+ (R00717, EC 1.1.1.26). Catalysed by glyoxylate reductase: HUW50_04710, HUW50_14440.
2-Oxoglutarate <=> Succinyl-CoA. 2-Oxoglutarate + CoA + NAD+ <=> Succinyl-CoA + CO2 + NADH + H+ (R08549, EC 1.2.1.105). Catalysed by 2-oxoglutarate dehydrogenase E1 component: sucA; dihydrolipoyl dehydrogenase: lpdA; 2-oxoglutarate dehydrogenase E2 component (dihydrolipoamide succinyltransferase): odhB.
D-Glutamate <=> D-Glutamine. D-Glutamine + H2O <=> D-Glutamate + Ammonia (R01579, EC 3.5.1.2). Catalysed by glutaminase: glsA; phosphoribosylformylglycinamidine synthase subunit PurQ / glutaminase: purQ.
trans,trans-Farnesyl diphosphate <=> Squalene. 2 trans,trans-Farnesyl diphosphate + NADPH + H+ <=> Squalene + 2 Diphosphate + NADP+ (R06223, EC 2.5.1.21). Catalysed by farnesyl-diphosphate farnesyltransferase: HUW50_23320.
5'-Methylthioadenosine <=> 5'-S-Methyl-5'-thioinosine. 5'-Methylthioadenosine + H2O <=> 5'-S-Methyl-5'-thioinosine + Ammonia (R09660, EC 3.5.4.31). Catalysed by 5-methylthioadenosine/S-adenosylhomocysteine deaminase: HUW50_05805, HUW50_24965.
2-Hydroxy-6-oxoocta-2,4,7-trienoate <=> 3-Vinylcatechol. 3-Vinylcatechol + Oxygen <=> 2-Hydroxy-6-oxoocta-2,4,7-trienoate (R05404, EC 1.13.11.2). Catalysed by catechol 2,3-dioxygenase: HUW50_20955.
2-Methylpropanoyl-CoA <=> 2-Methylprop-2-enoyl-CoA. 2-Methylpropanoyl-CoA + Acceptor <=> 2-Methylprop-2-enoyl-CoA + Reduced acceptor (R02661, EC 1.3.8.1). Catalysed by butyryl-CoA dehydrogenase: HUW50_08095.
(S)-3-Hydroxyisobutyrate <=> (S)-Methylmalonate semialdehyde. (S)-3-Hydroxyisobutyrate + NAD+ <=> (S)-Methylmalonate semialdehyde + NADH + H+ (R05066, EC 1.1.1.31). Catalysed by 3-hydroxyisobutyrate dehydrogenase: HUW50_14405.
(S)-Methylmalonate semialdehyde <=> Propanoyl-CoA. (S)-Methylmalonate semialdehyde + CoA + NAD+ <=> Propanoyl-CoA + CO2 + NADH + H+ (R00935, EC 1.2.1.27). Catalysed by malonate-semialdehyde dehydrogenase (acetylating) / methylmalonate-semialdehyde dehydrogenase: HUW50_08815, HUW50_10390, HUW50_23995.
(S)-Methylmalonate semialdehyde <=> Methylmalonate. (S)-Methylmalonate semialdehyde + NAD+ + H2O <=> Methylmalonate + NADH + H+ (R03869, EC 1.2.1.3). Catalysed by aldehyde dehydrogenase (NAD+): HUW50_05340.
2-Methylpropanoyl-CoA <=> [Dihydrolipoyllysine-residue (2-methylpropanoyl)transferase] S-(2-methylpropanoyl)dihydrolipoyllysine. 2-Methylpropanoyl-CoA + Enzyme N6-(dihydrolipoyl)lysine <=> CoA + [Dihydrolipoyllysine-residue (2-methylpropanoyl)transferase] S-(2-methylpropanoyl)dihydrolipoyllysine (R02662, EC 2.3.1.168). Catalysed by 2-oxoisovalerate dehydrogenase E2 component (dihydrolipoyl transacylase): HUW50_00155.
D-Phenylalanine <=> Phenylpyruvate. D-Phenylalanine + 2-Oxoglutarate <=> Phenylpyruvate + D-Glutamate (R01582, EC 2.6.1.21). Catalysed by D-alanine transaminase: dat.
2-Phenylacetamide <=> Phenylacetic acid. 2-Phenylacetamide + H2O <=> Phenylacetic acid + Ammonia (R02540, EC 3.5.1.4). Catalysed by amidase: HUW50_12995.
4-Hydroxyphenylacetate <=> 3,4-Dihydroxyphenylacetate. 4-Hydroxyphenylacetate + Oxygen + NADH + H+ <=> 3,4-Dihydroxyphenylacetate + NAD+ + H2O (R02698, EC 1.14.14.9). Catalysed by 4-hydroxyphenylacetate 3-monooxygenase: hpaB (HUW50_04520).
Mandelonitrile <=> Prunasin. Prunasin + H2O <=> Mandelonitrile + D-Glucose (R02558, EC 3.2.1.21). Catalysed by beta-glucosidase: HUW50_08275, HUW50_15080; beta-glucosidase: HUW50_15655.
Prunasin <=> Amygdalin. Prunasin + D-Glucose <=> Amygdalin + H2O (R02985, EC 3.2.1.21). Catalysed by beta-glucosidase: HUW50_08275, HUW50_15080; beta-glucosidase: HUW50_15655.
Isoquercitrin <=> Rutin. Rutin + H2O <=> Isoquercitrin + beta-L-Rhamnose (R13063, EC 3.2.1.40). Catalysed by alpha-L-rhamnosidase: HUW50_03985, HUW50_03995, HUW50_15640, HUW50_15660.
Quercetin <=> Isoquercitrin. Isoquercitrin + H2O <=> Quercetin + beta-D-Glucose (R13065, EC 3.2.1.21). Catalysed by beta-glucosidase: HUW50_08275, HUW50_15080; beta-glucosidase: HUW50_15655.
Itaconate <=> Itaconyl-CoA. ATP + Itaconate + CoA <=> ADP + Orthophosphate + Itaconyl-CoA (R02404, EC 6.2.1.5). Catalysed by succinyl-CoA synthetase alpha subunit: sucD; succinyl-CoA synthetase beta subunit: sucC.
Glycerone phosphate <=> Methylglyoxal. Glycerone phosphate <=> Methylglyoxal + Orthophosphate (R01016, EC 4.2.3.3). Catalysed by methylglyoxal synthase: mgsA (HUW50_26175).
Glycerone phosphate <=> 2-Deoxy-5-keto-D-gluconic acid 6-phosphate. 2-Deoxy-5-keto-D-gluconic acid 6-phosphate <=> 3-Oxopropanoate + Glycerone phosphate (R05378, EC 4.1.2.29). Catalysed by 6-phospho-5-dehydro-2-deoxy-D-gluconate aldolase: fba (HUW50_10375).
2-Deoxy-5-keto-D-gluconic acid 6-phosphate <=> 2-Deoxy-5-keto-D-gluconic acid. 2-Deoxy-5-keto-D-gluconic acid + ATP <=> 2-Deoxy-5-keto-D-gluconic acid 6-phosphate + ADP (R05661, EC 2.7.1.92). Catalysed by 5-dehydro-2-deoxygluconokinase: iolC (HUW50_10350).
6-Deoxy-5-ketofructose 1-phosphate <=> 2-Amino-3,7-dideoxy-D-threo-hept-6-ulosonic acid. L-Aspartate 4-semialdehyde + 6-Deoxy-5-ketofructose 1-phosphate <=> 2-Amino-3,7-dideoxy-D-threo-hept-6-ulosonic acid + Hydroxypyruvaldehyde phosphate (R08568, EC 2.2.1.10). Catalysed by fructose-bisphosphate aldolase / 2-amino-3,7-dideoxy-D-threo-hept-6-ulosonate synthase: HUW50_25365.
D-Ribulose 5-phosphate <=> D-Ribulose. ATP + D-Ribulose <=> ADP + D-Ribulose 5-phosphate (R01526, EC 2.7.1.16). Catalysed by L-ribulokinase: araB (HUW50_17650); ribulokinase: HUW50_12210.
GTP <=> Guanosine 3'-diphosphate 5'-triphosphate. ATP + GTP <=> AMP + Guanosine 3'-diphosphate 5'-triphosphate (R00429, EC 2.7.6.5). Catalysed by GTP diphosphokinase / guanosine-3',5'-bis(diphosphate) 3'-diphosphatase: HUW50_01520; GTP pyrophosphokinase: HUW50_04020, HUW50_13695, HUW50_14020.
Guanosine 3'-diphosphate 5'-triphosphate <=> Guanosine 3',5'-bis(diphosphate). Guanosine 3'-diphosphate 5'-triphosphate + H2O <=> Guanosine 3',5'-bis(diphosphate) + Orthophosphate (R03409, EC 3.6.1.11, 3.6.1.40). Catalysed by exopolyphosphatase / guanosine-5'-triphosphate,3'-diphosphate pyrophosphatase: ppx (HUW50_18440).
Guanosine 3',5'-bis(diphosphate) <=> GDP. Guanosine 3',5'-bis(diphosphate) + H2O <=> GDP + Diphosphate (R00336, EC 3.1.7.2). Catalysed by GTP diphosphokinase / guanosine-3',5'-bis(diphosphate) 3'-diphosphatase: HUW50_01520.
GDP <=> GTP. GTP + Pyruvate <=> GDP + Phosphoenolpyruvate (R00430, EC 2.7.1.40). Catalysed by pyruvate kinase: pyk.
Guanosine <=> Guanine. Guanosine + H2O <=> Guanine + D-Ribose (R01677, EC 3.2.2.1). Catalysed by purine nucleosidase: HUW50_25725.
